Pathogenic Escherichia coli infection - Proteus sp. NMG38-2
KEGG pathway pron05130
Organism: Proteus sp. NMG38-2 (Prokaryotes > Bacteria > Enterobacteria > Proteus)
Derived from the reference map by orthology, which does not show that the pathway is active here.
Only part of this genome's gene assignments is listed here.
Class: Human Diseases > Infectious disease: bacterial

Enteropathogenic E. coli (EPEC) and enterohemorrhagic E. coli (EHEC) are closely related pathogenic strains of Escherichia coli. The hallmark of EPEC/EHEC infections is induction of attaching and effacing (A/E) lesions that damage intestinal epithelial cells. The capacity to form A/E lesions is encoded mainly by the locus of enterocyte effacement (LEE) pathogenicity island. Tir, Map, EspF, EspG are known LEE-encoded effector proteins secreted via the type III secretion system, which is also LEE-encoded, into the host cell. EPEC and EHEC Tir's link the extracellular bacterium to the cell cytoskeleton. Map and EspF are involved in mitochondrion membrane permeabilization. EspG interacts with tubulins and stimulates microtubule destabilization. LEE-encoded adhesin or intimin (Eae) is exported via the general secretory pathway to the periplasm, where it is inserted into the outer membrane. In addition to Tir, two potential host cell-carried intimin receptors, beta1 integrin (ITGB1) and nucleolin (NCL), have so far been identified. The distinguishing feature of EHEC is the elaboration of Shiga-like toxin (Stx). Stx cleaves ribosomal RNA, thereby disrupting protein synthesis and killing the intoxicated epithelial or endothelial cells.

Genes
* gapA (LG402_11350): glyceraldehyde 3-phosphate dehydrogenase (phosphorylating) [K00134; EC 1.2.1.12]
* sctF (LG402_18490): type III secretion protein F [K03221]
* sctI (LG402_18495): type III secretion system protein [K22487]
